Sulfur metabolism in Salmonella enterica subsp enterica serovar Agona str 15 H 03
Subsystem of AGORA2 Salmonella enterica subsp enterica serovar Agona str 15 H 03, a genome-scale metabolic model of Salmonella enterica subsp enterica serovar Agona str 15 H 03, version 2.01. It holds 12 reactions and 20 genes.

1. S-Alkyl-L-cysteine S-oxide alkyl-sulfenate-lyase
   S-Alkyl-L-cysteine S-oxide <-> 2-aminoacrylic acid + Alkyl sulfenate  (cytosol)
   Genes: WP_000130270.1 or SA15_RS08060

2. thiol-containing-reductant:hydroperoxide oxidoreductase
   2 Aryl thiol + Hydroperoxide <-> Water + alcohol + Oxidized thiol-containing reductant (R-S-S-R)  (cytosol)
   Genes: WP_001068686.1 or WP_000152297.1

3. 2-mercaptoethanesulfonate,acetoacetate:NADP+ oxidoreductase
   Acetoacetate + Coenzyme M + Nicotinamide adenine dinucleotide phosphate <-> Carbon dioxide + Nicotinamide adenine dinucleotide phosphate - reduced + 2-(2-Oxopropylthio)ethanesulfonate  (cytosol)
   Genes: WP_000537407.1

4. S-Methyl-3-phospho-1-thio-D-glycerate phosphohydrolase
   Water + S-Methyl-3-phospho-1-thio-D-glycerate <-> proton + S-Methyl-1-thio-D-glycerate + hydrogenphosphate  (cytosol)
   Genes: WP_000359652.1 or SA15_RS28025

5. Sulfoacetaldehyde acetyltransferase, EC 2.3.3.15
   hydrogenphosphate + Sulfoacetaldehyde -> Acetyl phosphate + proton + Sulfite  (cytosol)
   Genes: WP_000132749.1 or SA15_RS09800

6. sulfite reductase (NADPH2), EC 1.8.1.2
   5 proton + 3 Nicotinamide adenine dinucleotide phosphate - reduced + Sulfite -> 3 Water + Hydrogen sulfide + 3 Nicotinamide adenine dinucleotide phosphate  (cytosol)
   Genes: 1265680.3.31_14.peg or 1265680.3.32_15.peg

7. Thiosulfate thiol sulfurtransferase
   2 Reduced glutathione + thiosulfate(2-) <-> Oxidized glutathione + Hydrogen sulfide + Sulfite  (cytosol)
   Genes: WP_000143862.1

8. Thiosulfate Sulfurtransferase, EC 2.8.1.1
   hydrogen cyanide + thiosulfate(2-) <-> proton + Sulfite + thiocyanate  (cytosol)
   Genes: SA15_RS11925

9. Sulfate adenyltransferase, EC 2.7.7.4
   ATP + GTP + Water + sulfate -> 5-adenylyl sulfate(2-) + GDP + hydrogenphosphate + Diphosphate  (cytosol)
   Genes: SA15_RS06935 and (SA15_RS06940 or WP_000372384.1)

10. 3-Phosphoadenylylsulfate:triglucosyl-1-O-alkyl-2-O-acylglycerol 6-sulfotransferase
   alpha-D-Glucosyl-1,6-alpha-D-glucosyl-1,6-alpha-D-glucosyl-1,3-1-O- alkyl-2-O-acylglycerol + Phosphoadenosine phosphosulfate <-> 6-Sulfo-alpha-D-glucosyl-1,6-alpha-D-glucosyl-1,6-alpha-D-glucosyl- 1,3-1-O-alkyl-2-O-acylglycerol + proton + adenosine 3,5-bismonophosphate(4-)  (cytosol)
   Genes: WP_000460265.1 or WP_000899638.1

11. AMP,sulfite:thioredoxin-disulfide oxidoreductase(adenosine-5-phosphosulfate-forming), EC 1.8.4.10
   Water + Phosphoadenosine phosphosulfate + Reduced thioredoxin -> AMP + 2 proton + hydrogenphosphate + Sulfite + Oxidized thioredoxin  (cytosol)
   Genes: unknown gene and SA15_RS06995

12. Thioredoxin reductase (EC 1.8.1.9)
   proton + Nicotinamide adenine dinucleotide phosphate - reduced + Oxidized thioredoxin <-> Nicotinamide adenine dinucleotide phosphate + Reduced thioredoxin  (cytosol)
   Genes: SA15_RS09565